AGORA2 Blautia nov ERR1022338: Nucleotide interconversion
Organism: Blautia nov ERR1022338
47 reactions and 36 genes.

1. Adenylate Kinase, EC 2.7.4.3
   AMP + ATP <=> 2 ADP  (cytosol)
   Genes: ERR1022338.contigs.RAST.CDS.3147

2. Adenylate Cyclase, EC 4.6.1.1
   ATP => 3,5-cyclic AMP(1-) + Diphosphate  (cytosol)
   Genes: ERR1022338.contigs.RAST.CDS.3662 or ERR1022338.contigs.RAST.CDS.3662

3. ADPribose Diphosphatase, EC 3.6.1.13
   ADPribose + Water => AMP + 2 proton + alpha-D-Ribose 5-phosphate  (cytosol)
   Genes: ERR1022338.contigs.RAST.CDS.2209

4. Adenylosuccinate Synthase, EC 6.3.4.4
   L-aspartate + GTP + IMP => N6-(1,2-Dicarboxyethyl)-AMP + GDP + 2 proton + hydrogenphosphate  (cytosol)
   Genes: ERR1022338.contigs.RAST.CDS.1734

5. 3, 5-Bisphosphate Nucleotidase, EC 3.1.3.7, 3.1.3.97
   Water + adenosine 3,5-bismonophosphate(4-) => AMP + hydrogenphosphate  (cytosol)

6. ATPcytidine 5-Phosphotransferase, EC 2.7.1.213, 2.7.1.48
   ATP + Cytidine => ADP + CMP + proton  (cytosol)
   Genes: ERR1022338.contigs.RAST.CDS.2134 or ERR1022338.contigs.RAST.CDS.2974

7. cytidine kinase (GTP), EC 2.7.1.213, 2.7.1.48
   Cytidine + GTP => CMP + GDP + proton  (cytosol)
   Genes: ERR1022338.contigs.RAST.CDS.2134 or ERR1022338.contigs.RAST.CDS.2974

8. ITPcytidine 5-phosphotransferase, EC 2.7.4.14
   Cytidine + ITP(3-) => CMP + proton + IDP(3-)  (cytosol)
   Genes: ERR1022338.contigs.RAST.CDS.421 or ERR1022338.contigs.RAST.CDS.2540 or ERR1022338.contigs.RAST.CDS.3668 or ERR1022338.contigs.RAST.CDS.229 or ERR1022338.contigs.RAST.CDS.1148 or ERR1022338.contigs.RAST.CDS.2448 or ERR1022338.contigs.RAST.CDS.3817 or ERR1022338.contigs.RAST.CDS.1238 or ERR1022338.contigs.RAST.CDS.539

9. Cytidylate Kinase (CMP), EC 2.7.4.14, 2.7.4.25
   ATP + CMP <=> ADP + CDP  (cytosol)
   Genes: ERR1022338.contigs.RAST.CDS.1238 or ERR1022338.contigs.RAST.CDS.539 or ERR1022338.contigs.RAST.CDS.2448 or ERR1022338.contigs.RAST.CDS.3817 or ERR1022338.contigs.RAST.CDS.1148 or ERR1022338.contigs.RAST.CDS.229 or ERR1022338.contigs.RAST.CDS.3668 or ERR1022338.contigs.RAST.CDS.421 or ERR1022338.contigs.RAST.CDS.2540

10. Cytidylate Kinase (dCMP), EC 2.7.4.13, 2.7.4.14, 2.7.4.25
   ATP + dCMP <=> ADP + dCDP  (cytosol)
   Genes: ERR1022338.contigs.RAST.CDS.229 or ERR1022338.contigs.RAST.CDS.3668 or ERR1022338.contigs.RAST.CDS.2540 or ERR1022338.contigs.RAST.CDS.421 or ERR1022338.contigs.RAST.CDS.539 or ERR1022338.contigs.RAST.CDS.1238 or ERR1022338.contigs.RAST.CDS.3817 or ERR1022338.contigs.RAST.CDS.2448 or ERR1022338.contigs.RAST.CDS.1148

11. Deoxyguanylate Kinase (dGMP:ATP), EC 2.7.4.12, 2.7.4.13, 2.7.4.8
   ATP + dGMP <=> ADP + dGDP  (cytosol)
   Genes: ERR1022338.contigs.RAST.CDS.3708 or ERR1022338.contigs.RAST.CDS.3454

12. Deoxyuridine Kinase (ATP:Deoxyuridine), EC 2.7.1.145, 2.7.1.21
   ATP + Deoxyuridine => ADP + dUMP + proton  (cytosol)
   Genes: ERR1022338.contigs.RAST.CDS.3360

13. Thymidylate Synthase, EC 2.1.1.45
   dUMP + 5,10-Methylenetetrahydrofolate => 7,8-Dihydrofolate + dTMP  (cytosol)
   Genes: ERR1022338.contigs.RAST.CDS.3394

14. DTMP Kinase, EC 2.7.4.12, 2.7.4.13, 2.7.4.9
   ATP + dTMP => ADP + dTDP  (cytosol)

15. Nucleoside-Diphosphate Kinase (ATP:dTDP), EC 2.7.4.6
   ATP + dTDP <=> ADP + dTTP  (cytosol)

16. Deoxyuridine Phosphorylase, EC 2.4.2.1, 2.4.2.2, 2.4.2.3, 2.4.2.4
   Deoxyuridine + hydrogenphosphate <=> 2-Deoxy-D-ribose 1-phosphate + uracil  (cytosol)
   Genes: ERR1022338.contigs.RAST.CDS.825

17. IMP Dehydrogenase, EC 1.1.1.205
   Water + IMP + Nicotinamide adenine dinucleotide => proton + Nicotinamide adenine dinucleotide - reduced + Xanthosine 5-phosphate  (cytosol)
   Genes: ERR1022338.contigs.RAST.CDS.3412 or ERR1022338.contigs.RAST.CDS.752 or ERR1022338.contigs.RAST.CDS.2117

18. GMP Synthase, EC 6.3.5.2
   ATP + L-glutamine + Water + Xanthosine 5-phosphate => AMP + L-glutamate + GMP + 2 proton + Diphosphate  (cytosol)
   Genes: ERR1022338.contigs.RAST.CDS.2617 or ERR1022338.contigs.RAST.CDS.2060

19. Guanylate Kinase (GMP:ATP), EC 2.7.4.8
   ATP + GMP <=> ADP + GDP  (cytosol)
   Genes: ERR1022338.contigs.RAST.CDS.3454 or ERR1022338.contigs.RAST.CDS.3708

20. guanylate kinase (GMPdATP), EC 2.7.4.8
   dATP + GMP <=> dADP + GDP  (cytosol)
   Genes: ERR1022338.contigs.RAST.CDS.3454 or ERR1022338.contigs.RAST.CDS.3708

21. ATP:AMP Phosphotransferase Ec:2.7.4.11
   ATP + dAMP(2-) <=> ADP + dADP  (cytosol)
   Genes: ERR1022338.contigs.RAST.CDS.3147

22. 5-Nucleotidase (GMP), EC 3.1.3.5
   GMP + Water => Guanosine + hydrogenphosphate  (cytosol)
   Genes: ERR1022338.contigs.RAST.CDS.1443

23. Guanosine ribohydrolase, EC 3.2.2.1
   Guanosine + Water => Guanine + D-ribose  (cytosol)
   Genes: ERR1022338.contigs.RAST.CDS.1860

24. 5-Nucleotidase (XMP), EC 3.1.3.5
   Water + Xanthosine 5-phosphate => hydrogenphosphate + xanthosine  (cytosol)
   Genes: ERR1022338.contigs.RAST.CDS.1443

25. Purine-Nucleoside Phosphorylase (Xanthosine), EC 2.4.2.-, 2.4.2.1
   hydrogenphosphate + xanthosine <=> alpha-D-Ribose 1-phosphate + Xanthine  (cytosol)
   Genes: ERR1022338.contigs.RAST.CDS.825

26. Purine-Nucleoside Phosphorylase (Adenosine), EC 2.4.2.1
   Adenosine + hydrogenphosphate <=> Adenine + alpha-D-Ribose 1-phosphate  (cytosol)
   Genes: ERR1022338.contigs.RAST.CDS.825

27. adenine deaminase, EC 3.5.4.2
   Adenine + Water + proton => Hypoxanthine + Ammonium  (cytosol)
   Genes: ERR1022338.contigs.RAST.CDS.517

28. hypoxanthine dehydrogenase, EC 1.17.1.4
   Water + Hypoxanthine + Nicotinamide adenine dinucleotide => proton + Nicotinamide adenine dinucleotide - reduced + Xanthine  (cytosol)
   Genes: ERR1022338.contigs.RAST.CDS.1538

29. Xanthosine hydrolase, EC 3.2.2.8
   Water + xanthosine => D-ribose + Xanthine  (cytosol)
   Genes: ERR1022338.contigs.RAST.CDS.1860

30. Inosine hydrolase, EC 3.2.2.8
   Water + Inosine => Hypoxanthine + D-ribose  (cytosol)
   Genes: ERR1022338.contigs.RAST.CDS.1860

31. Nucleoside-Diphosphate Kinase (ATP:GDP), EC 2.7.4.6
   ATP + GDP <=> ADP + GTP  (cytosol)

32. Nucleoside-Diphosphate Kinase (ATP:UDP), EC 2.7.4.6
   ATP + UDP <=> ADP + UTP  (cytosol)

33. CTP Synthase (NH3), EC 6.3.4.2
   ATP + Ammonium + UTP => ADP + CTP + 2 proton + hydrogenphosphate  (cytosol)
   Genes: ERR1022338.contigs.RAST.CDS.2957

34. ribonucleoside-triphosphate reductase (CTP), EC 1.17.4.2
   CTP + Reduced thioredoxin => dCTP + Water + Oxidized thioredoxin  (cytosol)
   Genes: ERR1022338.contigs.RAST.CDS.1039 or ERR1022338.contigs.RAST.CDS.2114

35. UTPcytidine 5-phosphotransferase, EC 2.7.1.48
   Cytidine + UTP => CMP + proton + UDP  (cytosol)
   Genes: ERR1022338.contigs.RAST.CDS.2134 or ERR1022338.contigs.RAST.CDS.2974

36. ribonucleoside-triphosphate reductase (UTP), EC 1.17.4.2
   Reduced thioredoxin + UTP => dUTP + Water + Oxidized thioredoxin  (cytosol)
   Genes: ERR1022338.contigs.RAST.CDS.1039 or ERR1022338.contigs.RAST.CDS.2114

37. 5-Nucleotidase (dAMP), EC 3.1.3.5, 3.1.3.89
   dAMP(2-) + Water => 2-deoxyadenosine + hydrogenphosphate  (cytosol)
   Genes: ERR1022338.contigs.RAST.CDS.1443

38. Deoxyadenosine Deaminase, EC 3.5.4.4
   2-deoxyadenosine + Water + proton => Deoxyinosine + Ammonium  (cytosol)
   Genes: ERR1022338.contigs.RAST.CDS.437

39. 5-Nucleotidase (AMP), EC 3.1.3.5
   AMP + Water => Adenosine + hydrogenphosphate  (cytosol)
   Genes: ERR1022338.contigs.RAST.CDS.1443

40. 5-Nucleotidase (dGMP), EC 3.1.3.5, 3.1.3.89
   dGMP + Water => Deoxyguanosine + hydrogenphosphate  (cytosol)
   Genes: ERR1022338.contigs.RAST.CDS.1443

41. ribonucleoside-triphosphate reductase (ATP), EC 1.17.4.2
   ATP + Reduced thioredoxin => dATP + Water + Oxidized thioredoxin  (cytosol)
   Genes: ERR1022338.contigs.RAST.CDS.1039 or ERR1022338.contigs.RAST.CDS.2114

42. ribonucleoside-triphosphate reductase (GTP), EC 1.17.4.2
   GTP + Reduced thioredoxin => dGTP + Water + Oxidized thioredoxin  (cytosol)
   Genes: ERR1022338.contigs.RAST.CDS.2114 or ERR1022338.contigs.RAST.CDS.1039

43. Nucleoside triphosphate tripolyhydrolase, EC 3.1.5.1
   dGTP + Water => Deoxyguanosine + triphosphate(5-)  (cytosol)
   Genes: ERR1022338.contigs.RAST.CDS.2969

44. adenylate kinase (Inorganic triphosphate), EC 2.7.4.3
   AMP + triphosphate(5-) <=> ADP + Diphosphate  (cytosol)
   Genes: ERR1022338.contigs.RAST.CDS.3147

45. Sulfate Adenylyltransferase, EC 2.7.7.4
   ATP + proton + sulfate => 5-adenylyl sulfate(2-) + Diphosphate  (cytosol)
   Genes: ERR1022338.contigs.RAST.CDS.3498 or ERR1022338.contigs.RAST.CDS.3499

46. Thymidine Kinase (ATP:Thymidine), EC 2.7.1.145, 2.7.1.21
   ATP + Thymidine => ADP + dTMP + proton  (cytosol)
   Genes: ERR1022338.contigs.RAST.CDS.3360

47. UMP Kinase, EC 2.7.4.14, 2.7.4.22, 2.7.4.4
   ATP + UMP <=> ADP + UDP  (cytosol)

Genes: ERR1022338.contigs.RAST.CDS.517, ERR1022338.contigs.RAST.CDS.3147, ERR1022338.contigs.RAST.CDS.3662, ERR1022338.contigs.RAST.CDS.2209, ERR1022338.contigs.RAST.CDS.1734, ERR1022338.contigs.RAST.CDS.2957, ERR1022338.contigs.RAST.CDS.2134, ERR1022338.contigs.RAST.CDS.2974, ERR1022338.contigs.RAST.CDS.421, ERR1022338.contigs.RAST.CDS.2540, ERR1022338.contigs.RAST.CDS.3668, ERR1022338.contigs.RAST.CDS.229, ERR1022338.contigs.RAST.CDS.1148, ERR1022338.contigs.RAST.CDS.2448, ERR1022338.contigs.RAST.CDS.3817, ERR1022338.contigs.RAST.CDS.1238, ERR1022338.contigs.RAST.CDS.539, ERR1022338.contigs.RAST.CDS.437, ERR1022338.contigs.RAST.CDS.3708, ERR1022338.contigs.RAST.CDS.3454, ERR1022338.contigs.RAST.CDS.3360, ERR1022338.contigs.RAST.CDS.825, ERR1022338.contigs.RAST.CDS.2617, ERR1022338.contigs.RAST.CDS.2060, ERR1022338.contigs.RAST.CDS.1860, ERR1022338.contigs.RAST.CDS.1538, ERR1022338.contigs.RAST.CDS.3412, ERR1022338.contigs.RAST.CDS.752, ERR1022338.contigs.RAST.CDS.2117, ERR1022338.contigs.RAST.CDS.1443, ERR1022338.contigs.RAST.CDS.2969, ERR1022338.contigs.RAST.CDS.1039, ERR1022338.contigs.RAST.CDS.2114, ERR1022338.contigs.RAST.CDS.3498, ERR1022338.contigs.RAST.CDS.3499, ERR1022338.contigs.RAST.CDS.3394